Chlorocyclohexane and chlorobenzene degradation - Cronobacter sakazakii Sp291
KEGG pathway csz00361
Organism: Cronobacter sakazakii Sp291 (Prokaryotes > Bacteria > Enterobacteria > Cronobacter)
Derived from the reference map by orthology, which does not show that the pathway is active here.
Class: Metabolism > Xenobiotics biodegradation and metabolism

## Reactions
2,5-Dichloro-carboxymethylenebut-2-en-4-olide => 2,5-Dichloro-4-oxohex-2-enedioate. 2,5-Dichloro-carboxymethylenebut-2-en-4-olide + H2O <=> 2,5-Dichloro-4-oxohex-2-enedioate (R06835, EC 3.1.1.45). Catalysed by carboxymethylenebutenolidase: CSSP291_17270.
cis-2-Chloro-4-carboxymethylenebut-2-en-1,4-olide => 2-Chloromaleylacetate. cis-2-Chloro-4-carboxymethylenebut-2-en-1,4-olide + H2O <=> 2-Chloromaleylacetate (R05511, EC 3.1.1.45). Catalysed by carboxymethylenebutenolidase: CSSP291_17270.
trans-4-Carboxymethylenebut-2-en-4-olide => 2-Maleylacetate. trans-4-Carboxymethylenebut-2-en-4-olide + H2O <=> 2-Maleylacetate (R06838, EC 3.1.1.45). Catalysed by carboxymethylenebutenolidase: CSSP291_17270.
cis-4-Carboxymethylenebut-2-en-4-olide => 2-Maleylacetate. cis-4-Carboxymethylenebut-2-en-4-olide + H2O <=> 2-Maleylacetate (R03893, EC 3.1.1.45). Catalysed by carboxymethylenebutenolidase: CSSP291_17270.
Protoanemonin => cis-Acetylacrylate. Protoanemonin + H2O <=> cis-Acetylacrylate (R05510, EC 3.1.1.45). Catalysed by carboxymethylenebutenolidase: CSSP291_17270.
2,3,5-Trichlorodienelactone => 2,3,5-Trichloromaleylacetate. 2,3,5-Trichlorodienelactone + H2O <=> 2,3,5-Trichloromaleylacetate (R09136, EC 3.1.1.45). Catalysed by carboxymethylenebutenolidase: CSSP291_17270.
